De Novo Triacylglycerol Biosynthesis TG(20:0/22:6(4Z,7Z,10Z,13Z,16Z,19Z)/18:1(11Z)) (PW135532)

Organism: Mus musculus
Category: Metabolic
Propagated by homology from PW020335

Reactions among these elements:
1. Dihydroxyacetone phosphate + NADH => Glycerol 3-phosphate + NAD; enzyme: Glycerol-3-phosphate dehydrogenase [NAD(+)], cytoplasmic (Gpd1)
2. Eicosanoyl-CoA + Glycerol 3-phosphate => Coenzyme A + LysoPA(20:0/0:0); enzyme: Glycerol-3-phosphate acyltransferase (Gpam)
3. LysoPA(20:0/0:0) + Docosahexaenoyl-CoA => Coenzyme A + PA(20:0/22:6(4Z,7Z,10Z,13Z,16Z,19Z)); enzyme: 1-Acyl-sn-glycerol-3-phosphate acyltransferase (Agpat2)
4. PA(20:0/22:6(4Z,7Z,10Z,13Z,16Z,19Z)) + Water => DG(20:0/22:6(4Z,7Z,10Z,13Z,16Z,19Z)/0:0) + Phosphate; enzyme: Phosphatidate phosphatase (Lpin1)
5. DG(20:0/22:6(4Z,7Z,10Z,13Z,16Z,19Z)/0:0) + cis-Vaccenoyl-CoA => TG(20:0/22:6(4Z,7Z,10Z,13Z,16Z,19Z)/18:1(11Z)) + Coenzyme A; enzyme: Diacylglycerol O-acyltransferase

Proteins:
Glycerol-3-phosphate dehydrogenase [NAD(+)], cytoplasmic (Gpd1, P13707)

Metabolites:
cis-Vaccenoyl-CoA; Coenzyme A; DG(20:0/22:6(4Z,7Z,10Z,13Z,16Z,19Z)/0:0); Dihydroxyacetone phosphate; Docosahexaenoyl-CoA; Eicosanoyl-CoA; Glycerol 3-phosphate; Hydrogen Ion; LysoPA(20:0/0:0); NAD; NADH; PA(20:0/22:6(4Z,7Z,10Z,13Z,16Z,19Z)); Phosphate; TG(20:0/22:6(4Z,7Z,10Z,13Z,16Z,19Z)/18:1(11Z)); Water

Summary:
A triglyceride (TG, triacylglycerol, TAG, or triacylglyceride) is an ester derived from glycerol and three fatty acids. Triglycerides are the main constituents of body fat in humans and other animals, as well as vegetable fat. They are also present in the blood to enable the bidirectional transference of adipose fat and blood glucose from the liver, and are a major component of human skin oils. (Wikipedia) De novo biosynthesis of triglycerides is also known as the phosphatidic acid pathway, and it is mainly associated with the liver and adipose tissue. All membrane-localized enzymes are coloured dark green in the image. First, dihydroxyacetone phosphate (or glycerone phosphate) from glycolysis is used by the cytosolic enzyme glycerol-3-phosphate dehydrogenase [NAD(+)] to synthesize sn-glycerol 3-phosphate. Second, the mitochondrial outer membrane enzyme glycerol-3-phosphate acyltransferase esterifies an acyl-group to the sn-1 position of sn-glycerol 3-phosphate to form 1-acyl-sn-glycerol 3-phosphate (lysophosphatidic acid or LPA). The next three steps are localized to the endoplasmic reticulum membrane. The enzyme 1-acyl-sn-glycerol-3-phosphate acyltransferase converts LPA into phosphatidic acid (1,2-diacyl-sn-glycerol 3-phosphate) by esterifying an acyl-group to the sn-2 position of the glycerol backbone. Next, magnesium-dependent phosphatidate phosphatase catalyzes the conversion of phosphatidic acid into diacylglycerol. Last, the enzyme diacylglycerol O-acyltransferase synthesizes triacylglycerol from diacylglycerol and a fatty acyl-CoA.